SRR9222043.asm1 (Gibbons-Lab/2021_microbiome_course_data): genome-scale metabolic model of an organism or community that the file does not name
File SRR9222043.asm1.xml.gz in the GitHub repository Gibbons-Lab/2021_microbiome_course_data.
Description: This model was built with CarveMe version 1.5.1

The model has 1934 reactions, 1157 metabolites and 543 genes. Metabolites by compartment: cytosol 735, extracellular space 223, periplasm 199.
The model file names no subsystems; reactions are grouped by the subsystem or pathway that their identifiers have in BiGG, VMH, KEGG or MetaCyc, so a group may be only a fragment of its pathway.

Subsystems (reactions, genes):
- Exchange and demand reactions: 221, 0
- Transport: 171, 123
- Transport, Inner Membrane: 164, 104
- Alternate Carbon Metabolism: 98, 72
- Glycerophospholipid metabolism: 89, 13
- Cofactor and Prosthetic Group Biosynthesis: 84, 58
- Nucleotide Salvage Pathway: 81, 43
- Transport, Outer Membrane Porin: 65, 2
- Amino Acid Metabolism: 54, 24
- Transport, extracellular: 49, 30
- Cell Envelope Biosynthesis: 45, 26
- Nucleotide Metabolism: 40, 16
- Arginine and proline metabolism: 36, 22
- Inorganic Ion Transport and Metabolism: 35, 37
- Reactions with no subsystem: 34, 19
- Purine and Pyrimidine Biosynthesis: 29, 32
- Glycolysis / Gluconeogenesis: 26, 32
- Methionine Metabolism: 25, 14
- Tyrosine, Tryptophan, and Phenylalanine Metabolism: 24, 23
- Pyruvate metabolism: 18, 16
- Valine, leucine, and isoleucine metabolism: 18, 6
- Murein Recycling: 17, 14
- Transport, Outer Membrane: 16, 0
- Cysteine Metabolism: 16, 14
- Starch and sucrose metabolism: 14, 9
- Amino acids and related molecules: 14, 12
- Histidine metabolism: 14, 13
- Threonine and Lysine Metabolism: 13, 17
- Glycine and Serine Metabolism: 12, 14
- Butanoate metabolism: 12, 5
- Purine metabolism: 12, 10
- Pentose phosphate pathway: 12, 12
- Murein Biosynthesis: 12, 7
- Carbohydrate Metabolism: 11, 11
- ATP-driven transport: 11, 13
- Citric Acid Cycle: 10, 10
- Nucleotides and nucleic acids: 10, 8
- Folate Metabolism: 10, 9
- Cofactor and Prosthetic Group Metabolism: 10, 13
- Fatty Acid Metabolism: 10, 2
- Alanine and Aspartate Metabolism: 9, 12
- Pyrimidine metabolism: 9, 6
- Fructose and mannose metabolism: 8, 5
- Nitrogen metabolism: 8, 5
- Carbohydrates and related molecules: 8, 6
- Oxidative Phosphorylation: 8, 13
- Glutamate metabolism: 8, 13
- Metabolite Repair: 8, 1
- Transport of unknown mechanism: 7, 0
- Galactose metabolism: 7, 6
- Sterol Biosynthesis: 7, 4
- Mannan Metabolism: 7, 1
- Transport, ABC system: 6, 15
- Energy Production and Conversion: 6, 5
- Iron uptake and metabolism: 6, 1
- Lipid Metabolism: 6, 3
- Membrane Lipid Metabolism: 5, 8
- Phenylalanine, tyrosine and tryptophan biosynthesis: 5, 3
- Pyrimidine catabolism: 5, 4
- PEP-dependent transporter: 5, 13
- Cell Wall/Membrane/Envelope Metabolism: 5, 5
- Glyoxylate and dicarboxylate metabolism: 5, 2
- Folate biosynthesis: 5, 1
- Lysine biosynthesis: 4, 4
- Nucleotides: 4, 1
- Redox Metabolism: 4, 3
- Alternate Carbon and Nitrogen source, D Amino acids Metabolism: 4, 1
- Secondary transporters: 4, 3
- Vitamins and Cofactor Biosynthesis: 4, 1
- Anaplerotic Reactions: 4, 4
- Central Metabolism: 3, 3
- Lysine metabolism: 3, 4
- Purine metabolism (De novo): 3, 4
- Stickland Reaction: 3, 2
- Methylglyoxal Metabolism: 3, 4
- Nicotinate and nicotinamide metabolism: 3, 2
- Aromatic Compound degradation: 3, 1
- Polyprenyl Metabolism: 3, 1
- Fatty acid activation: 3, 1
- Fatty acid synthesis: 3, 6
- Inositol phosphate metabolism: 3, 1
- PHAs Metabolism: 2, 0
- Selenoamino acid metabolism: 2, 2
- Glycerolipid metabolism: 2, 4
- Sulfur metabolism: 2, 3
- Other Amino Acid Metabolism: 2, 3
- Propanoate metabolism: 2, 1
- Glycine, serine and threonine metabolism: 2, 2
- Membrane bioenergetics: 2, 2
- One carbon pool by folate: 2, 2
- Transport, solvent extrusion: 2, 2
- Phosphate and sulfur: 2, 0
- Cholesterol metabolism: 2, 3
- Calvin cycle/Pentose phosphate pathway: 2, 1
- Biomass and maintenance functions: 2, 3
- Tryptophan metabolism: 2, 2
- Inorganic polyphosphates metabolism: 2, 1
- Thiamine metabolism: 2, 1
- Aminosugar metabolism: 2, 3
- Urea cycle and metabolism of amino groups: 1, 2
- PHB byosynthesis: 1, 1
- Aminosugars metabolism: 1, 1
- Riboflavin metabolism: 1, 2
- Pyruvate Met: 1, 1
- Coenzymes and prosthetic groups: 1, 1
- Amino acid metabolism: Cysteine and Methionine metabolism: 1, 1
- IMP Biosynthesis: 1, 2
- Alanine, aspartate and glutamate metabolism: 1, 1
- Cofactor and Prosthetic Group Biosynthesis, Pantothenate and CoA Biosynthesis: 1, 1
- Pentose and glucuronate interconversions: 1, 2
- ARG transport: 1, 1
- Pyrimidine Biosynthesis: 1, 1
- Pyrimidine metabolism (De novo): 1, 0
- Methionine Salvage: 1, 0
- Fatty Acid Degradation: 1, 1
- Methane metabolism: 1, 1
- Lysine degradation: 1, 0
- Alternate Carbon and Nitrogen source, Amines and Polyamines Metabolism: 1, 0
- Glyoxylate Metabolism: 1, 1
- Glutathione metabolism: 1, 1
- Hydrogen production: 1, 0
- Sulfite metabolism: 1, 0
- Energy Metabolism: 1, 1
- Citrate cycle (TCA cycle): 1, 1
- Lipids: 1, 5
- Fatty acid elongation: 1, 5
- L-alpha-aminoadipic acid (L-AAA) biosynthesis: 1, 0
- Membrane Metabolism: 1, 1
- Cysteine and methionine metabolism: 1, 0
- Terpenoid backbone biosynthesis: 1, 0
- Other: 1, 0
- Valine, leucine and isoleucine degradation: 1, 0
- TCA cycle: 1, 2
- Aromatic Compounds Degradation, Phenylacetyl CoA Catabolom: 1, 0
- Pantothenate and CoA biosynthesis: 1, 0
- CoA Biosynthesis: 1, 1
- Translation: 1, 1
- Raffinose Metabolism: 1, 2
- Alternate Carbon source: 1, 1
- Oxidoreduction of electron transfer metabolites: 1, 1
- Amino sugar and nucleotide sugar metabolism: 1, 1

Biomass reaction Biomass reaction: 0.000223 10-Formyltetrahydrofolate + 0.513689 L-Alanine + 0.000223 S-Adenosyl-L-methionine + 0.295792 L-Arginine + 0.241055 L-Asparagine + 0.241055 L-Aspartate + 54.1248 ATP + 0.005205 Calcium + 0.005205 Chloride + 0.000576 Coenzyme A + 0.0001 Co2+ + 0.133508 CTP + 0.000709 Copper + 0.09158 L-Cysteine + 0.026166 DATP + 0.027017 DCTP + 0.027017 DGTP + 0.026166 DTTP + 0.000223 Flavin adenine dinucleotide oxidized + 0.006715 Fe2+ + 0.007808 Iron (Fe3+) + 0.26316 L-Glutamine + 0.26316 L-Glutamate + 0.612638 Glycine + 0.215096 GTP + 48.6015 H2O + 0.094738 L-Histidine + 0.290529 L-Isoleucine + 0.195193 Potassium + 0.450531 L-Leucine + 0.343161 L-Lysine + 0.153686 L-Methionine + 0.008675 Magnesium + 0.000223 5,10-Methylenetetrahydrofolate + 0.000691 Manganese + 0.0001 Menaquinol 8 + 0.001831 Nicotinamide adenine dinucleotide + 0.000447 Nicotinamide adenine dinucleotide phosphate + 0.185265 L-Phenylalanine + 0.221055 L-Proline + 0.000223 Pyridoxal 5'-phosphate + 0.000223 Riboflavin C17H20N4O6 + 0.215792 L-Serine + 0.004338 Sulfate + 0.000223 5,6,7,8-Tetrahydrofolate + 0.000223 Thiamine diphosphate + 0.253687 L-Threonine + 0.056843 L-Tryptophan + 0.137896 L-Tyrosine + 0.1 Undecaprenyl-diphospho-N-acetylmuramoyl-(N-acetylglucosamine)-L-ala-D-glu-meso-2,6-diaminopimeloyl-D-ala-D-ala + 0.144104 UTP + 0.423162 L-Valine + 0.000341 Zinc => 53.95 ADP + 53.95 H+ + 53.9457 Phosphate + 0.773903 Diphosphate